Pathway: Metabolic pathways - Caldimonas thermodepolymerans (part 4 of 7)
KEGG pathway sthm01100
Organism: Caldimonas thermodepolymerans (Prokaryotes > Bacteria > Betaproteobacteria > Caldimonas)
Derived from the reference map by orthology, which does not show that the pathway is active here.

Ubiquinone biosynthesis, prokaryotes, chorismate (+ polyprenyl-PP) => ubiquinol (module M00117, partly present):
5) 2-Polyprenyl-6-hydroxyphenol <=> 2-Polyprenyl-6-methoxyphenol. 2-Polyprenyl-6-hydroxyphenol + S-Adenosyl-L-methionine <=> 2-Polyprenyl-6-methoxyphenol + S-Adenosyl-L-homocysteine (R08769, EC 2.1.1.222). Catalysed by 2-polyprenyl-6-hydroxyphenyl methylase / 3-demethylubiquinone-9 3-methyltransferase: ubiG (IS481_06320).
6) 2-Polyprenyl-6-methoxyphenol <=> 2-Methoxy-6-all-trans-polyprenyl-1,4-benzoquinol. 2-Polyprenyl-6-methoxyphenol + Oxygen <=> 2-Methoxy-6-all-trans-polyprenyl-1,4-benzoquinol + H2O (R12658, EC 1.14.13.-). Catalysed by 2-octaprenyl-6-methoxyphenol hydroxylase: IS481_01925.
7) 2-Methoxy-6-all-trans-polyprenyl-1,4-benzoquinol <=> 5-Methoxy-2-methyl-3-(all-trans-polyprenyl)benzene-1,4-diol. S-Adenosyl-L-methionine + 2-Methoxy-6-all-trans-polyprenyl-1,4-benzoquinol <=> S-Adenosyl-L-homocysteine + 5-Methoxy-2-methyl-3-(all-trans-polyprenyl)benzene-1,4-diol (R09737, EC 2.1.1.201). Catalysed by demethylmenaquinone methyltransferase / 2-methoxy-6-polyprenyl-1,4-benzoquinol methylase: ubiE (IS481_04985).
8) 5-Methoxy-2-methyl-3-(all-trans-polyprenyl)benzene-1,4-diol <=> 3-Demethylubiquinol. 5-Methoxy-2-methyl-3-(all-trans-polyprenyl)benzene-1,4-diol + Reduced acceptor + Oxygen <=> 3-Demethylubiquinol + Acceptor + H2O (R12067, EC 1.14.99.60). Catalysed by 3-demethoxyubiquinol 3-hydroxylase: coq7 (IS481_15460).
9) 3-Demethylubiquinol <=> Ubiquinol. S-Adenosyl-L-methionine + 3-Demethylubiquinol <=> S-Adenosyl-L-homocysteine + Ubiquinol (R12657, EC 2.1.1.64). Catalysed by 2-polyprenyl-6-hydroxyphenyl methylase / 3-demethylubiquinone-9 3-methyltransferase: ubiG.

C5 isoprenoid biosynthesis, non-mevalonate pathway (module M00096, partly present):
1) D-Glyceraldehyde 3-phosphate + Pyruvate <=> 1-Deoxy-D-xylulose 5-phosphate. Pyruvate + D-Glyceraldehyde 3-phosphate <=> 1-Deoxy-D-xylulose 5-phosphate + CO2 (R05636, EC 2.2.1.7). Catalysed by 1-deoxy-D-xylulose-5-phosphate synthase: dxs (IS481_12945).
2) 1-Deoxy-D-xylulose 5-phosphate <=> 2-C-Methyl-D-erythritol 4-phosphate. 2-C-Methyl-D-erythritol 4-phosphate + NADP+ <=> 1-Deoxy-D-xylulose 5-phosphate + NADPH + H+ (R05688, EC 1.1.1.267). Catalysed by 1-deoxy-D-xylulose-5-phosphate reductoisomerase: IS481_09815.
3) 2-C-Methyl-D-erythritol 4-phosphate <=> 4-(Cytidine 5'-diphospho)-2-C-methyl-D-erythritol. 2-C-Methyl-D-erythritol 4-phosphate + CTP <=> 4-(Cytidine 5'-diphospho)-2-C-methyl-D-erythritol + Diphosphate (R05633, EC 2.7.7.60). Catalysed by 2-C-methyl-D-erythritol 4-phosphate cytidylyltransferase: IS481_09475.
4) 4-(Cytidine 5'-diphospho)-2-C-methyl-D-erythritol <=> 2-Phospho-4-(cytidine 5'-diphospho)-2-C-methyl-D-erythritol. 4-(Cytidine 5'-diphospho)-2-C-methyl-D-erythritol + ATP <=> 2-Phospho-4-(cytidine 5'-diphospho)-2-C-methyl-D-erythritol + ADP (R05634, EC 2.7.1.148). Catalysed by 4-diphosphocytidyl-2-C-methyl-D-erythritol kinase: ispE (IS481_14650).
5) 2-Phospho-4-(cytidine 5'-diphospho)-2-C-methyl-D-erythritol <=> 2-C-Methyl-D-erythritol 2,4-cyclodiphosphate. 2-Phospho-4-(cytidine 5'-diphospho)-2-C-methyl-D-erythritol <=> 2-C-Methyl-D-erythritol 2,4-cyclodiphosphate + CMP (R05637, EC 4.6.1.12). Catalysed by 2-C-methyl-D-erythritol 2,4-cyclodiphosphate synthase: IS481_09470.
6) 2-C-Methyl-D-erythritol 2,4-cyclodiphosphate <=> 1-Hydroxy-2-methyl-2-butenyl 4-diphosphate. 2-C-Methyl-D-erythritol 2,4-cyclodiphosphate + 2 Reduced ferredoxin <=> 1-Hydroxy-2-methyl-2-butenyl 4-diphosphate + H2O + 2 Oxidized ferredoxin (R08689, EC 1.17.7.1). Catalysed by (E)-4-hydroxy-3-methylbut-2-enyl-diphosphate synthase: ispG (IS481_09940). Alternatively: 1-Hydroxy-2-methyl-2-butenyl 4-diphosphate + H2O + Oxidized flavodoxin <=> 2-C-Methyl-D-erythritol 2,4-cyclodiphosphate + Reduced flavodoxin (R10859, EC 1.17.7.3). Catalysed by (E)-4-hydroxy-3-methylbut-2-enyl-diphosphate synthase: ispG.
7) 1-Hydroxy-2-methyl-2-butenyl 4-diphosphate <=> Isopentenyl diphosphate. 1-Hydroxy-2-methyl-2-butenyl 4-diphosphate + 2 Reduced ferredoxin + 2 H+ <=> Isopentenyl diphosphate + 2 Oxidized ferredoxin + H2O (R05884, EC 1.17.7.4). Catalysed by 4-hydroxy-3-methylbut-2-en-1-yl diphosphate reductase: ispH (IS481_14040).
8) Isopentenyl diphosphate <=> Dimethylallyl diphosphate. Reaction R01123. No gene is listed for this step.

Formaldehyde assimilation, serine pathway (module M00346, partly present):
1) Glycine <=> L-Serine. 5,10-Methylenetetrahydrofolate + Glycine + H2O <=> Tetrahydrofolate + L-Serine (R00945, EC 2.1.2.1). Catalysed by glycine hydroxymethyltransferase: IS481_12735.
2) L-Serine <=> Hydroxypyruvate. Reaction R00588. No gene is listed for this step.
3) Hydroxypyruvate <=> D-Glycerate. D-Glycerate + NAD+ <=> Hydroxypyruvate + NADH + H+ (R01388, EC 1.1.1.81). Catalysed by glyoxylate/hydroxypyruvate/2-ketogluconate reductase: IS481_07520; glyoxylate/hydroxypyruvate reductase: IS481_01735.
4) D-Glycerate <=> 2-Phospho-D-glycerate. D-Glycerate + ATP <=> 2-Phospho-D-glycerate + ADP (R08572, EC 2.7.1.165). Catalysed by glycerate 2-kinase: IS481_13295.
5) 2-Phospho-D-glycerate <=> Phosphoenolpyruvate. Reaction R00658 (eno), as in step 9 of module M00001.
6) Phosphoenolpyruvate <=> Oxaloacetate. Reaction R00345 (ppc), as in step 3 of module M00173.
7) Oxaloacetate <=> (S)-Malate. Reaction R00342 (IS481_11855), as in step 10 of module M00009.
8) (S)-Malate <=> L-Malyl-CoA. Reaction R01256. No gene is listed for this step.
9) L-Malyl-CoA <=> Glyoxylate. Reaction R00473. No gene is listed for this step.
10) Glyoxylate <=> Glycine. Reaction R00588. No gene is listed for this step.

De novo pyrimidine biosynthesis, glutamine (+ PRPP) => UMP (module M00051, partly present):
1) L-Glutamine <=> Carbamoyl phosphate. 2 ATP + L-Glutamine + HCO3- + H2O <=> 2 ADP + Orthophosphate + L-Glutamate + Carbamoyl phosphate (R00575, EC 6.3.5.5). Catalysed by carbamoyl-phosphate synthase large subunit: carB (IS481_07905); carbamoyl-phosphate synthase small subunit: carA (IS481_07900).
2) Carbamoyl phosphate <=> N-Carbamoyl-L-aspartate. Carbamoyl phosphate + L-Aspartate <=> Orthophosphate + N-Carbamoyl-L-aspartate (R01397, EC 2.1.3.2). Catalysed by aspartate carbamoyltransferase catalytic subunit: IS481_14400.
3) N-Carbamoyl-L-aspartate <=> (S)-Dihydroorotate. (S)-Dihydroorotate + H2O <=> N-Carbamoyl-L-aspartate (R01993, EC 3.5.2.3). Catalysed by dihydroorotase: pyrC (IS481_14210), IS481_14395.
4) (S)-Dihydroorotate <=> Orotate. (S)-Dihydroorotate + Quinone <=> Orotate + Hydroquinone (R01868, EC 1.3.5.2). Catalysed by dihydroorotate dehydrogenase: IS481_07360.
5) Orotate + 5-Phospho-alpha-D-ribose 1-diphosphate <=> Orotidine 5'-phosphate. Orotidine 5'-phosphate + Diphosphate <=> Orotate + 5-Phospho-alpha-D-ribose 1-diphosphate (R01870, EC 2.4.2.10). Catalysed by orotate phosphoribosyltransferase: pyrE (IS481_01360).
6) Orotidine 5'-phosphate <=> UMP. Orotidine 5'-phosphate <=> UMP + CO2 (R00965, EC 4.1.1.23). Catalysed by orotidine-5'-phosphate decarboxylase: pyrF (IS481_00605).

Leucine degradation, leucine => acetoacetate + acetyl-CoA (module M00036, partly present):
1) L-Leucine <=> 4-Methyl-2-oxopentanoate. L-Leucine + 2-Oxoglutarate <=> 4-Methyl-2-oxopentanoate + L-Glutamate (R01090, EC 2.6.1.42). Catalysed by branched-chain amino acid aminotransferase: IS481_16970.
2) 4-Methyl-2-oxopentanoate + Enzyme N6-(lipoyl)lysine => [Dihydrolipoyllysine-residue (2-methylpropanoyl)transferase] S-(3-methylbutanoyl)dihydrolipoyllysine. Reaction R07601 then R07602. No gene is listed for this step.
3) [Dihydrolipoyllysine-residue (2-methylpropanoyl)transferase] S-(3-methylbutanoyl)dihydrolipoyllysine <=> 3-Methylbutanoyl-CoA + Enzyme N6-(dihydrolipoyl)lysine. Reaction R04097. No gene is listed for this step.
4) Enzyme N6-(dihydrolipoyl)lysine <=> Enzyme N6-(lipoyl)lysine. Reaction R07618 (lpdA), as in step 6 of module M00009.
5) From the product of step 3: 3-Methylbutanoyl-CoA <=> 3-Methylcrotonyl-CoA. 3-Methylbutanoyl-CoA + FAD <=> 3-Methylcrotonyl-CoA + FADH2 (R04095, EC 1.3.8.4, 1.3.8.7). Catalysed by acyl-CoA dehydrogenase: IS481_02915, IS481_03000, IS481_03005, IS481_08090, IS481_17600; isovaleryl-CoA dehydrogenase: IS481_02710.
6) 3-Methylcrotonyl-CoA <=> 3-Methylglutaconyl-CoA. ATP + 3-Methylcrotonyl-CoA + HCO3- <=> ADP + Orthophosphate + 3-Methylglutaconyl-CoA (R04138, EC 6.4.1.4). Catalysed by 3-methylcrotonyl-CoA carboxylase alpha subunit: IS481_03105; 3-methylcrotonyl-CoA carboxylase beta subunit: IS481_03095.
7) 3-Methylglutaconyl-CoA <=> (S)-3-Hydroxy-3-methylglutaryl-CoA. (S)-3-Hydroxy-3-methylglutaryl-CoA <=> 3-Methylglutaconyl-CoA + H2O (R02085, EC 4.2.1.18). Catalysed by methylglutaconyl-CoA hydratase: IS481_03100.
8) (S)-3-Hydroxy-3-methylglutaryl-CoA <=> Acetoacetate. (S)-3-Hydroxy-3-methylglutaryl-CoA <=> Acetyl-CoA + Acetoacetate (R01360, EC 4.1.3.4). Catalysed by hydroxymethylglutaryl-CoA lyase: IS481_03110.

NAD biosynthesis, tryptophan => quinolinate => NAD (module M00912, partly present):
1) L-Tryptophan <=> L-Formylkynurenine. L-Tryptophan + Oxygen <=> L-Formylkynurenine (R00678, EC 1.13.11.11). Catalysed by tryptophan 2,3-dioxygenase: kynA (IS481_06040).
2) L-Formylkynurenine <=> L-Kynurenine. L-Formylkynurenine + H2O <=> Formate + L-Kynurenine (R01959, EC 3.5.1.9). Catalysed by arylformamidase: IS481_00240, IS481_06580; arylformamidase: kynB (IS481_06050).
3) L-Kynurenine <=> 3-Hydroxy-L-kynurenine. Reaction R01960. No gene is listed for this step.
4) 3-Hydroxy-L-kynurenine <=> 3-Hydroxyanthranilate. 3-Hydroxy-L-kynurenine + H2O <=> 3-Hydroxyanthranilate + L-Alanine (R02668, EC 3.7.1.3). Catalysed by kynureninase: kynU (IS481_06045).
5) 3-Hydroxyanthranilate <=> 2-Amino-3-carboxymuconate semialdehyde. Reaction R02665. No gene is listed for this step.
6) 2-Amino-3-carboxymuconate semialdehyde <=> Quinolinate. Quinolinate + H2O <=> 2-Amino-3-carboxymuconate semialdehyde (R04293). Non-enzymatic.
7) Quinolinate <=> Nicotinate D-ribonucleotide. Reaction R03348 (IS481_09635), as in step 3 of module M00115.
8) Nicotinate D-ribonucleotide <=> Deamino-NAD+. Reaction R03005 (nadD), as in step 4 of module M00115.
9) Deamino-NAD+ <=> NAD+. Reaction R00257 (IS481_11090), as in step 5 of module M00115.

Thiamine biosynthesis, prokaryotes, AIR (+ DXP/glycine) => TMP/TPP (module M00895, partly present):
1) Sulfur-carrier protein <=> Adenylyl-[sulfur-carrier protein]. Reaction R07459. No gene is listed for this step.
2) Adenylyl-[sulfur-carrier protein] <=> Thiocarboxy-[sulfur-carrier protein]. Reaction R07461. No gene is listed for this step.
3) New starting compound: Glycine <=> Iminoglycine. Glycine + Oxygen <=> Iminoglycine + Hydrogen peroxide (R07463, EC 1.4.3.19). Catalysed by glycine oxidase: IS481_08740.
4) 1-Deoxy-D-xylulose 5-phosphate + Iminoglycine + Thiocarboxy-[sulfur-carrier protein] <=> 2-[(2R,5Z)-2-Carboxy-4-methylthiazol-5(2H)-ylidene]ethyl phosphate. 1-Deoxy-D-xylulose 5-phosphate + Iminoglycine + Thiocarboxy-[sulfur-carrier protein] <=> 2-[(2R,5Z)-2-Carboxy-4-methylthiazol-5(2H)-ylidene]ethyl phosphate + Sulfur-carrier protein + 2 H2O (R10247, EC 2.8.1.10). Catalysed by thiazole synthase: IS481_08750.
5) 2-[(2R,5Z)-2-Carboxy-4-methylthiazol-5(2H)-ylidene]ethyl phosphate <=> 2-(2-Carboxy-4-methylthiazol-5-yl)ethyl phosphate. Reaction R09977. No gene is listed for this step.
6) New starting compound: Aminoimidazole ribotide <=> 4-Amino-2-methyl-5-(phosphooxymethyl)pyrimidine. Aminoimidazole ribotide + S-Adenosyl-L-methionine <=> 4-Amino-2-methyl-5-(phosphooxymethyl)pyrimidine + 5'-Deoxyadenosine + L-Methionine + Formate + CO (R03472, EC 4.1.99.17). Catalysed by phosphomethylpyrimidine synthase: thiC (IS481_08735).
7) 4-Amino-2-methyl-5-(phosphooxymethyl)pyrimidine <=> 4-Amino-5-hydroxymethyl-2-methylpyrimidine diphosphate. ATP + 4-Amino-2-methyl-5-(phosphooxymethyl)pyrimidine <=> ADP + 4-Amino-5-hydroxymethyl-2-methylpyrimidine diphosphate (R04509, EC 2.7.4.7). Catalysed by hydroxymethylpyrimidine/phosphomethylpyrimidine kinase: thiD (IS481_09175), IS481_14460; hydroxymethylpyrimidine kinase / phosphomethylpyrimidine kinase / thiamine-phosphate diphosphorylase: thiD (IS481_08755).
8) 4-Amino-5-hydroxymethyl-2-methylpyrimidine diphosphate + 2-(2-Carboxy-4-methylthiazol-5-yl)ethyl phosphate <=> Thiamin monophosphate. 4-Amino-5-hydroxymethyl-2-methylpyrimidine diphosphate + 2-(2-Carboxy-4-methylthiazol-5-yl)ethyl phosphate <=> Thiamin monophosphate + Diphosphate + CO2 (R10712, EC 2.5.1.3). Catalysed by hydroxymethylpyrimidine kinase / phosphomethylpyrimidine kinase / thiamine-phosphate diphosphorylase: thiD.
9) Thiamin monophosphate <=> Thiamin diphosphate. ATP + Thiamin monophosphate <=> ADP + Thiamin diphosphate (R00617, EC 2.7.4.16). Catalysed by thiamine-monophosphate kinase: thiL (IS481_01720).

Pyridoxal phosphate biosynthesis, erythrose-4P => pyridoxal-P (module M00124, partly present):
1) D-Erythrose 4-phosphate <=> 4-Phospho-D-erythronate. Reaction R01825. No gene is listed for this step.
2) 4-Phospho-D-erythronate <=> 2-Oxo-3-hydroxy-4-phosphobutanoate. Reaction R04210. No gene is listed for this step.
3) 2-Oxo-3-hydroxy-4-phosphobutanoate <=> O-Phospho-4-hydroxy-L-threonine. O-Phospho-4-hydroxy-L-threonine + 2-Oxoglutarate <=> 2-Oxo-3-hydroxy-4-phosphobutanoate + L-Glutamate (R05085, EC 2.6.1.52). Catalysed by phosphoserine aminotransferase: serC.
4) O-Phospho-4-hydroxy-L-threonine <=> 2-Amino-3-oxo-4-phosphonooxybutyrate. O-Phospho-4-hydroxy-L-threonine + NAD+ <=> 2-Amino-3-oxo-4-phosphonooxybutyrate + NADH + H+ (R05681, EC 1.1.1.262). Catalysed by 4-hydroxythreonine-4-phosphate dehydrogenase: pdxA (IS481_15040).
5) 2-Amino-3-oxo-4-phosphonooxybutyrate <=> 3-Amino-2-oxopropyl phosphate. 2-Amino-3-oxo-4-phosphonooxybutyrate <=> 3-Amino-2-oxopropyl phosphate + CO2 (R07406, EC 1.1.1.262). Catalysed by 4-hydroxythreonine-4-phosphate dehydrogenase: pdxA.
6) 3-Amino-2-oxopropyl phosphate <=> Pyridoxine phosphate. 3-Amino-2-oxopropyl phosphate + 1-Deoxy-D-xylulose 5-phosphate <=> Pyridoxine phosphate + Orthophosphate + 2 H2O (R05838, EC 2.6.99.2). Catalysed by pyridoxine 5-phosphate synthase: IS481_04660.
7) Pyridoxine phosphate <=> Pyridoxal phosphate. Pyridoxine phosphate + Oxygen <=> Hydrogen peroxide + Pyridoxal phosphate (R00278, EC 1.4.3.5). Catalysed by pyridoxamine 5'-phosphate oxidase: IS481_04500, pdxH (IS481_12705).

Trans-cinnamate degradation, trans-cinnamate => acetyl-CoA (module M00545, partly present):
1) trans-Cinnamate <=> cis-3-(3-Carboxyethenyl)-3,5-cyclohexadiene-1,2-diol. Reaction R06783. No gene is listed for this step.
2) cis-3-(3-Carboxyethenyl)-3,5-cyclohexadiene-1,2-diol <=> trans-2,3-Dihydroxycinnamate. Reaction R06785. No gene is listed for this step.
3) From the substrate of step 1: trans-Cinnamate <=> trans-3-Hydroxycinnamate. Reaction R06781. No gene is listed for this step.
4) trans-3-Hydroxycinnamate <=> trans-2,3-Dihydroxycinnamate. trans-3-Hydroxycinnamate + Oxygen + NADH + H+ <=> trans-2,3-Dihydroxycinnamate + H2O + NAD+ (R06787, EC 1.14.13.127). Catalysed by 3-(3-hydroxy-phenyl)propionate hydroxylase: IS481_10395, IS481_14970, IS481_17625.
5) trans-2,3-Dihydroxycinnamate <=> 2-Hydroxy-6-ketononatrienedioate. Reaction R06788. No gene is listed for this step.
6) 2-Hydroxy-6-ketononatrienedioate <=> 2-Hydroxy-2,4-pentadienoate. 2-Hydroxy-6-ketononatrienedioate + H2O <=> 2-Hydroxy-2,4-pentadienoate + Fumarate (R06789, EC 3.7.1.14). Catalysed by 2-hydroxy-6-oxonona-2,4-dienedioate hydrolase: IS481_17650.
7) 2-Hydroxy-2,4-pentadienoate <=> 4-Hydroxy-2-oxopentanoate. Reaction R02601 (IS481_09105, mhpD, dmpE), as in step 5 of module M00569.
8) 4-Hydroxy-2-oxopentanoate <=> Acetaldehyde. Reaction R00750 (dmpG), as in step 6 of module M00569.
9) Acetaldehyde <=> Acetyl-CoA. Reaction R00228 (IS481_17695, IS481_10545), as in step 7 of module M00569.

ADP-LDmanHep biosynthesis, sedoheptulose-7P => ADP-LDmanHep (module M00064, partly present):
1) Sedoheptulose 7-phosphate <=> D-glycero-beta-D-manno-Heptose 7-phosphate (R05645, EC 5.3.1.28). Catalysed by D-sedoheptulose 7-phosphate isomerase: IS481_17180.
2) D-glycero-beta-D-manno-Heptose 7-phosphate <=> D-glycero-beta-D-manno-Heptose 1,7-bisphosphate. ATP + D-glycero-beta-D-manno-Heptose 7-phosphate <=> ADP + D-glycero-beta-D-manno-Heptose 1,7-bisphosphate (R05646, EC 2.7.1.167). Catalysed by D-beta-D-heptose 7-phosphate kinase / D-beta-D-heptose 1-phosphate adenosyltransferase: hldE (IS481_05405).
3) D-glycero-beta-D-manno-Heptose 1,7-bisphosphate <=> D-glycero-beta-D-manno-Heptose 1-phosphate. D-glycero-beta-D-manno-Heptose 1,7-bisphosphate + H2O <=> D-glycero-beta-D-manno-Heptose 1-phosphate + Orthophosphate (R05647, EC 3.1.3.82). Catalysed by D-glycero-D-manno-heptose 1,7-bisphosphate phosphatase: gmhB (IS481_02675), gmhB (IS481_02680), IS481_05490.
4) D-glycero-beta-D-manno-Heptose 1-phosphate <=> ADP-D-glycero-beta-D-manno-heptose. ATP + D-glycero-beta-D-manno-Heptose 1-phosphate <=> Diphosphate + ADP-D-glycero-beta-D-manno-heptose (R05644, EC 2.7.7.70). Catalysed by D-beta-D-heptose 7-phosphate kinase / D-beta-D-heptose 1-phosphate adenosyltransferase: hldE.
5) ADP-D-glycero-beta-D-manno-heptose <=> ADP-L-glycero-beta-D-manno-heptose. Reaction R05176. No gene is listed for this step.

Galactonate degradation, De Ley-Doudoroff pathway, galactonate => glycerate-3P (module M00552, partly present):
1) D-Galactonate <=> 2-Dehydro-3-deoxy-D-galactonate. Reaction R03033. No gene is listed for this step.
2) 2-Dehydro-3-deoxy-D-galactonate <=> 2-Dehydro-3-deoxy-6-phospho-D-galactonate. ATP + 2-Dehydro-3-deoxy-D-galactonate <=> ADP + 2-Dehydro-3-deoxy-6-phospho-D-galactonate (R03387, EC 2.7.1.58). Catalysed by 2-dehydro-3-deoxygalactonokinase: IS481_17735.
3) 2-Dehydro-3-deoxy-6-phospho-D-galactonate <=> D-Glyceraldehyde 3-phosphate. 2-Dehydro-3-deoxy-6-phospho-D-galactonate <=> Pyruvate + D-Glyceraldehyde 3-phosphate (R01064, EC 4.1.2.21). Catalysed by 2-dehydro-3-deoxyphosphogalactonate aldolase: IS481_17730.
4) D-Glyceraldehyde 3-phosphate <=> 3-Phospho-D-glyceroyl phosphate. Reaction R01061 (gap), as in step 6 of module M00001.
5) 3-Phospho-D-glyceroyl phosphate <=> 3-Phospho-D-glycerate. Reaction R01512 (IS481_03380), as in step 7 of module M00001.

Proline metabolism (module M00972, partly present):
1) L-Ornithine <=> L-Glutamate 5-semialdehyde. L-Ornithine + 2-Oxoglutarate <=> L-Glutamate 5-semialdehyde + L-Glutamate (R00667, EC 2.6.1.13). Catalysed by ornithine--oxo-acid transaminase: rocD (IS481_14905).
2) L-Glutamate 5-semialdehyde <=> (S)-1-Pyrroline-5-carboxylate. L-Glutamate 5-semialdehyde <=> (S)-1-Pyrroline-5-carboxylate + H2O (R03314). Non-enzymatic.
3) (S)-1-Pyrroline-5-carboxylate <=> L-Proline. L-Proline + NAD+ <=> (S)-1-Pyrroline-5-carboxylate + NADH + H+ (R01248, EC 1.5.1.2). Catalysed by pyrroline-5-carboxylate reductase: IS481_17225. Alternatively: Reaction R01251 (IS481_17225), as in step 4 of module M00015.
4) L-Proline <=> (S)-1-Pyrroline-5-carboxylate. Reaction R01253 (IS481_17220), as in step 1 of module M00970.

C1-unit interconversion, prokaryotes (module M00140, partly present):
1) Tetrahydrofolate <=> 5,10-Methylenetetrahydrofolate. Reaction R00945 (IS481_12735), as in step 1 of module M00346.
2) 5,10-Methylenetetrahydrofolate <=> 5,10-Methenyltetrahydrofolate. 5,10-Methylenetetrahydrofolate + NADP+ <=> 5,10-Methenyltetrahydrofolate + NADPH (R01220, EC 1.5.1.5). Catalysed by methylenetetrahydrofolate dehydrogenase (NADP+) / methenyltetrahydrofolate cyclohydrolase: folD (IS481_07380).
3) 5,10-Methenyltetrahydrofolate <=> 10-Formyltetrahydrofolate. 5,10-Methenyltetrahydrofolate + H2O <=> 10-Formyltetrahydrofolate + H+ (R01655, EC 3.5.4.9). Catalysed by methylenetetrahydrofolate dehydrogenase (NADP+) / methenyltetrahydrofolate cyclohydrolase: folD.
4) 10-Formyltetrahydrofolate <=> Tetrahydrofolate. Reaction R00943. No gene is listed for this step.

Entner-Doudoroff pathway, glucose-6P => glyceraldehyde-3P + pyruvate (module M00008, partly present):
1) beta-D-Glucose 6-phosphate <=> D-Glucono-1,5-lactone 6-phosphate. Reaction R02736 (zwf), as in step 1 of module M00004.
2) D-Glucono-1,5-lactone 6-phosphate <=> 6-Phospho-D-gluconate. Reaction R02035. No gene is listed for this step.
3) 6-Phospho-D-gluconate <=> 2-Dehydro-3-deoxy-6-phospho-D-gluconate. 6-Phospho-D-gluconate <=> 2-Dehydro-3-deoxy-6-phospho-D-gluconate + H2O (R02036, EC 4.2.1.12). Catalysed by phosphogluconate dehydratase: IS481_12690.
4) 2-Dehydro-3-deoxy-6-phospho-D-gluconate <=> D-Glyceraldehyde 3-phosphate + Pyruvate (R05605, EC 4.1.2.14). Catalysed by 2-dehydro-3-deoxyphosphogluconate aldolase / (4S)-4-hydroxy-2-oxoglutarate aldolase: IS481_12685.

Isoleucine biosynthesis, pyruvate => 2-oxobutanoate (module M00535, partly present):
1) Pyruvate <=> (R)-2-Methylmalate. Reaction R07399. No gene is listed for this step.
2) (R)-2-Methylmalate <=> 2-Methylmaleate. (R)-2-Methylmalate <=> 2-Methylmaleate + H2O (R03896, EC 4.2.1.35). Catalysed by 3-isopropylmalate/(R)-2-methylmalate dehydratase large subunit: leuC; 3-isopropylmalate/(R)-2-methylmalate dehydratase small subunit: leuD.
3) 2-Methylmaleate <=> D-erythro-3-Methylmalate. 2-Methylmaleate + H2O <=> D-erythro-3-Methylmalate (R03898, EC 4.2.1.35). Catalysed by 3-isopropylmalate/(R)-2-methylmalate dehydratase large subunit: leuC; 3-isopropylmalate/(R)-2-methylmalate dehydratase small subunit: leuD.
4) D-erythro-3-Methylmalate <=> 2-Oxobutanoate. 2-Oxobutanoate + CO2 + NADH + H+ <=> D-erythro-3-Methylmalate + NAD+ (R00994, EC 1.1.1.85). Catalysed by 3-isopropylmalate dehydrogenase: leuB.

Trehalose biosynthesis, D-glucose-1P => trehalose (module M00565, partly present):
1) D-Glucose 1-phosphate <=> ADP-glucose. Reaction R00948. No gene is listed for this step.
2) ADP-glucose <=> Amylose. Reaction R02421. No gene is listed for this step.
3) Amylose <=> Starch (R02110, EC 2.4.1.18). Catalysed by 1,4-alpha-glucan branching enzyme: glgB (IS481_08990).
4) Starch <=> Maltodextrin. Starch + n H2O <=> (n+1) Maltodextrin (R11261, EC 3.2.1.68). Catalysed by isoamylase: glgX (IS481_08970), glgX (IS481_09035).
5) Maltodextrin <=> 1-alpha-D-[(1->4)-alpha-D-Glucosyl](n-1)-alpha-D-glucopyranoside. Reaction R01824. No gene is listed for this step.
6) 1-alpha-D-[(1->4)-alpha-D-Glucosyl](n-1)-alpha-D-glucopyranoside <=> alpha,alpha-Trehalose. 1-alpha-D-[(1->4)-alpha-D-Glucosyl](n-1)-alpha-D-glucopyranoside + H2O <=> alpha,alpha-Trehalose + Maltodextrin (R11256, EC 3.2.1.141). Catalysed by maltooligosyltrehalose trehalohydrolase: treZ (IS481_09040).

Thiamine salvage pathway, HMP/HET => TMP (module M00899, partly present):
1) 5-(2-Hydroxyethyl)-4-methylthiazole <=> 4-Methyl-5-(2-phosphooxyethyl)thiazole. Reaction R04448. No gene is listed for this step.
2) New starting compound: 4-Amino-5-hydroxymethyl-2-methylpyrimidine <=> 4-Amino-2-methyl-5-(phosphooxymethyl)pyrimidine. ATP + 4-Amino-5-hydroxymethyl-2-methylpyrimidine <=> ADP + 4-Amino-2-methyl-5-(phosphooxymethyl)pyrimidine (R03471, EC 2.7.1.49). Catalysed by hydroxymethylpyrimidine/phosphomethylpyrimidine kinase: thiD, IS481_14460; hydroxymethylpyrimidine kinase / phosphomethylpyrimidine kinase / thiamine-phosphate diphosphorylase: thiD.
3) 4-Amino-2-methyl-5-(phosphooxymethyl)pyrimidine <=> 4-Amino-5-hydroxymethyl-2-methylpyrimidine diphosphate. Reaction R04509 (thiD, IS481_14460), as in step 7 of module M00895.
4) 4-Amino-5-hydroxymethyl-2-methylpyrimidine diphosphate + 4-Methyl-5-(2-phosphooxyethyl)thiazole <=> Thiamin monophosphate. 4-Amino-5-hydroxymethyl-2-methylpyrimidine diphosphate + 4-Methyl-5-(2-phosphooxyethyl)thiazole <=> Diphosphate + Thiamin monophosphate (R03223, EC 2.5.1.3). Catalysed by hydroxymethylpyrimidine kinase / phosphomethylpyrimidine kinase / thiamine-phosphate diphosphorylase: thiD.

Dimethylsulfoniopropionate (DMSP) degradation, demethylation pathway, DMSP => methanethiol (module M00990, partly present):
1) S,S-Dimethyl-beta-propiothetin <=> 3-(Methylthio)propanoate. Reaction R10333. No gene is listed for this step.
2) 3-(Methylthio)propanoate <=> 3-(Methylthio)propanoyl-CoA. ATP + 3-(Methylthio)propanoate + CoA <=> AMP + Diphosphate + 3-(Methylthio)propanoyl-CoA (R10820, EC 6.2.1.44). Catalysed by 3-(methylthio)propionyl---CoA ligase: IS481_09265.
3) 3-(Methylthio)propanoyl-CoA <=> 3-(Methylthio)acryloyl-CoA. 3-(Methylthio)propanoyl-CoA + Acceptor <=> 3-(Methylthio)acryloyl-CoA + Reduced acceptor (R11130, EC 1.3.99.41). Catalysed by 3-(methylsulfanyl)propanoyl-CoA dehydrogenase: IS481_04265, IS481_10830.
4) 3-(Methylthio)acryloyl-CoA <=> Methanethiol + Acetaldehyde. 3-(Methylthio)acryloyl-CoA + 2 H2O <=> Acetaldehyde + Methanethiol + CoA + CO2 (R10936, EC 4.2.1.155). Catalysed by (methylthio)acryloyl-CoA hydratase: IS481_04375, IS481_07635.

C10-C20 isoprenoid biosynthesis, bacteria (module M00364, partly present):
1) Dimethylallyl diphosphate + Isopentenyl diphosphate <=> Geranyl diphosphate. Dimethylallyl diphosphate + Isopentenyl diphosphate <=> Diphosphate + Geranyl diphosphate (R01658, EC 2.5.1.1). Catalysed by farnesyl diphosphate synthase: IS481_12950.
2) Geranyl diphosphate + Isopentenyl diphosphate <=> trans,trans-Farnesyl diphosphate. Geranyl diphosphate + Isopentenyl diphosphate <=> Diphosphate + trans,trans-Farnesyl diphosphate (R02003, EC 2.5.1.10). Catalysed by farnesyl diphosphate synthase: IS481_12950.
3) trans,trans-Farnesyl diphosphate + Isopentenyl diphosphate <=> Geranylgeranyl diphosphate. Reaction R02061. No gene is listed for this step.

Methionine degradation (module M00035, partly present):
1) L-Methionine <=> S-Adenosyl-L-methionine. Orthophosphate + Diphosphate + S-Adenosyl-L-methionine <=> ATP + L-Methionine + H2O (R00177, EC 2.5.1.6). Catalysed by S-adenosylmethionine synthetase: IS481_03435.
2) S-Adenosyl-L-methionine <=> S-Adenosyl-L-homocysteine. Reaction R04858. No gene is listed for this step.
3) S-Adenosyl-L-homocysteine <=> L-Homocysteine. S-Adenosyl-L-homocysteine + H2O <=> Adenosine + L-Homocysteine (R00192, EC 3.13.2.1). Catalysed by adenosylhomocysteinase: IS481_03410.
4) L-Serine + L-Homocysteine <=> L-Cystathionine. Reaction R01290. No gene is listed for this step.

Polyamine biosynthesis, arginine => agmatine => putrescine => spermidine (module M00133, partly present):
1) L-Arginine <=> Agmatine. L-Arginine <=> Agmatine + CO2 (R00566, EC 4.1.1.19). Catalysed by arginine decarboxylase: IS481_08200.
2) Agmatine <=> Putrescine. Reaction R01157. No gene is listed for this step.
3) New starting compound: S-Adenosyl-L-methionine <=> S-Adenosylmethioninamine. Reaction R00178. No gene is listed for this step.
4) S-Adenosylmethioninamine + Putrescine <=> Spermidine. S-Adenosylmethioninamine + Putrescine <=> 5'-Methylthioadenosine + Spermidine (R01920, EC 2.5.1.16). Catalysed by spermidine synthase: speE (IS481_01070), IS481_05920.

Galactose degradation, Leloir pathway, galactose => alpha-D-glucose-1P (module M00632, partly present):
1) D-Galactose <=> alpha-D-Galactose (R10619, EC 5.1.3.3). Catalysed by aldose 1-epimerase: IS481_06520.
2) alpha-D-Galactose <=> alpha-D-Galactose 1-phosphate. Reaction R01092. No gene is listed for this step.
3) alpha-D-Galactose 1-phosphate + UDP-glucose <=> UDP-alpha-D-galactose + D-Glucose 1-phosphate. Reaction R00955. No gene is listed for this step.
4) UDP-alpha-D-galactose <=> UDP-glucose. UDP-glucose <=> UDP-alpha-D-galactose (R00291, EC 5.1.3.2). Catalysed by UDP-glucose 4-epimerase: galE (IS481_05105).

GDP-DDmanHep biosynthesis, sedoheptulose-7P => GDP-DDmanHep (module M01028, partly present):
1) Sedoheptulose 7-phosphate <=> D-glycero-alpha-D-manno-Heptose 7-phosphate (R09769, EC 5.3.1.28). Catalysed by D-sedoheptulose 7-phosphate isomerase: IS481_17180.
2) D-glycero-alpha-D-manno-Heptose 7-phosphate <=> D-glycero-alpha-D-manno-Heptose 1,7-bisphosphate. Reaction R09770. No gene is listed for this step.
3) D-glycero-alpha-D-manno-Heptose 1,7-bisphosphate <=> D-glycero-alpha-D-manno-Heptose 1-phosphate. D-glycero-alpha-D-manno-Heptose 1,7-bisphosphate + H2O <=> D-glycero-alpha-D-manno-Heptose 1-phosphate + Orthophosphate (R09771, EC 3.1.3.83). Catalysed by D-glycero-D-manno-heptose 1,7-bisphosphate phosphatase: gmhB, IS481_05490.
4) D-glycero-alpha-D-manno-Heptose 1-phosphate <=> GDP-D-glycero-alpha-D-manno-heptose. Reaction R09772. No gene is listed for this step.

UDP-Xyl/L-Ara biosynthesis, UDP-Glc => UDP-Xyl => UDP-L-Ala (module M00997, partly present):
1) UDP-glucose <=> UDP-glucuronate. UDP-glucose + H2O + 2 NAD+ <=> UDP-glucuronate + 2 NADH + 2 H+ (R00286, EC 1.1.1.22). Catalysed by UDPglucose 6-dehydrogenase: IS481_01280, IS481_01325, IS481_05085.
2) UDP-glucuronate <=> UDP-D-xylose. UDP-glucuronate <=> UDP-D-xylose + CO2 (R01384, EC 4.1.1.35). Catalysed by UDP-glucuronate decarboxylase: IS481_05565.
3) UDP-D-xylose <=> UDP-L-arabinose. Reaction R01473. No gene is listed for this step.

Further reactions:
* 3-Oxopropanoate <=> 3-Hydroxypropanoate. 3-Hydroxypropanoate + NADP+ <=> 3-Oxopropanoate + NADPH + H+ (R09289, EC 1.1.1.-). Catalysed by 3-hydroxypropanoate dehydrogenase: IS481_13370.
* 3-Hydroxypropionyl-CoA <=> Propenoyl-CoA. 3-Hydroxypropionyl-CoA <=> Propenoyl-CoA + H2O (R03045, EC 4.2.1.17). Catalysed by enoyl-CoA hydratase: IS481_04495.
* 3-Methylfumaryl-CoA <=> (3S)-Citramalyl-CoA. 3-Methylfumaryl-CoA + H2O <=> (3S)-Citramalyl-CoA (R09282, EC 4.2.1.153). Catalysed by 3-methylfumaryl-CoA hydratase: IS481_02890.
* trans,trans-Farnesyl diphosphate <=> Presqualene diphosphate. 2 trans,trans-Farnesyl diphosphate <=> Diphosphate + Presqualene diphosphate (R00702, EC 2.5.1.21). Catalysed by farnesyl-diphosphate farnesyltransferase: IS481_08960.
* Presqualene diphosphate <=> Squalene. Presqualene diphosphate + NADPH + H+ <=> Diphosphate + Squalene + NADP+ (R02872, EC 2.5.1.21). Catalysed by farnesyl-diphosphate farnesyltransferase: IS481_08960.
* 3-Oxo-OPC8-CoA <=> OPC6-CoA. OPC6-CoA + Acetyl-CoA <=> CoA + 3-Oxo-OPC8-CoA (R07891, EC 2.3.1.16). Catalysed by acetyl-CoA acyltransferase: IS481_04280.
* 3-Oxo-OPC6-CoA <=> OPC4-CoA. OPC4-CoA + Acetyl-CoA <=> CoA + 3-Oxo-OPC6-CoA (R07895, EC 2.3.1.16). Catalysed by acetyl-CoA acyltransferase: IS481_04280.
* 3-Oxo-OPC4-CoA <=> (+)-7-Isojasmonic acid CoA. (+)-7-Isojasmonic acid CoA + Acetyl-CoA <=> CoA + 3-Oxo-OPC4-CoA (R07899, EC 2.3.1.16). Catalysed by acetyl-CoA acyltransferase: IS481_04280.
* Acetoacetyl-CoA <=> (R)-3-Hydroxybutanoyl-CoA. (R)-3-Hydroxybutanoyl-CoA + NADP+ <=> Acetoacetyl-CoA + NADPH + H+ (R01977, EC 1.1.1.36). Catalysed by acetoacetyl-CoA reductase: phbB (IS481_08640).
* 2-Oxoglutarate <=> L-Glutamate. L-Glutamate + NADP+ + H2O <=> 2-Oxoglutarate + Ammonia + NADPH + H+ (R00248, EC 1.4.1.13, 1.4.1.3, 1.4.1.4). Catalysed by glutamate dehydrogenase (NAD(P)+): IS481_05530; glutamate dehydrogenase (NADP+): gdhA (IS481_16775); glutamate synthase (NADPH) large chain: IS481_03540; glutamate synthase (NADPH) small chain: IS481_03545.
* D-Erythrose 4-phosphate + Glycerone phosphate <=> Sedoheptulose 1,7-bisphosphate. Sedoheptulose 1,7-bisphosphate <=> Glycerone phosphate + D-Erythrose 4-phosphate (R01829, EC 4.1.2.13). Catalysed by fructose-bisphosphate aldolase, class II: IS481_03365.
* 5'-Methylthioadenosine <=> 5-Methylthio-D-ribose. 5'-Methylthioadenosine + H2O <=> Adenine + 5-Methylthio-D-ribose (R01401, EC 3.2.2.9). Catalysed by adenosylhomocysteine nucleosidase: IS481_01030.
* 5'-Methylthioadenosine <=> S-Methyl-5-thio-D-ribose 1-phosphate. 5'-Methylthioadenosine + Orthophosphate <=> Adenine + S-Methyl-5-thio-D-ribose 1-phosphate (R01402, EC 2.4.2.28). Catalysed by purine-nucleoside/S-methyl-5'-thioadenosine phosphorylase / adenosine deaminase: pgeF.
* 4-Methylthio-2-oxobutanoic acid <=> L-Methionine. 4-Methylthio-2-oxobutanoic acid + L-Glutamate <=> L-Methionine + 2-Oxoglutarate (R07396, EC 2.6.1.57). Catalysed by aromatic-amino-acid transaminase: IS481_07135.
* Uroporphyrinogen III <=> Precorrin 2. 2 S-Adenosyl-L-methionine + Uroporphyrinogen III <=> 2 S-Adenosyl-L-homocysteine + Precorrin 2 (R03194, EC 2.1.1.107). Catalysed by uroporphyrin-III C-methyltransferase: cobA (IS481_07065), cobA (IS481_07455); uroporphyrin-III C-methyltransferase: IS481_13870.
* Sirohydrochlorin <=> Cobalt-sirohydrochlorin. Sirohydrochlorin + Cobalt ion <=> Cobalt-sirohydrochlorin + 2 H+ (R05807, EC 4.99.1.3). Catalysed by sirohydrochlorin cobaltochelatase: IS481_08130.
* Cobyrinate <=> Cob(II)yrinate a,c diamide. Cobyrinate + 2 L-Glutamine + 2 ATP + 2 H2O <=> Cob(II)yrinate a,c diamide + 2 L-Glutamate + 2 ADP + 2 Orthophosphate (R05815, EC 6.3.5.11). Catalysed by cobyrinic acid a,c-diamide synthase: IS481_09550.
* Geranylgeranyl diphosphate <=> Prephytoene diphosphate. 2 Geranylgeranyl diphosphate <=> Diphosphate + Prephytoene diphosphate (R02065, EC 2.5.1.32). Catalysed by 15-cis-phytoene synthase: hpnD (IS481_11015).
* Prephytoene diphosphate <=> 15-cis-Phytoene. Prephytoene diphosphate <=> Diphosphate + 15-cis-Phytoene (R04218, EC 2.5.1.32). Catalysed by 15-cis-phytoene synthase: hpnD.
* trans-Anhydromevalonate 5-phosphate <=> Isopentenyl phosphate. trans-Anhydromevalonate 5-phosphate <=> Isopentenyl phosphate + CO2 (R12895, EC 4.1.1.126). Catalysed by flavin prenyltransferase: IS481_03870.
* 5-Methylphenazine-1-carboxylate <=> Pyocyanine. 5-Methylphenazine-1-carboxylate + NADH + Oxygen <=> Pyocyanine + NAD+ + CO2 + H2O (R11346, EC 1.14.13.218). Catalysed by 5-methylphenazine-1-carboxylate 1-monooxygenase: IS481_16100.
* 5-Oxopentanoate <=> Glutarate. 5-Oxopentanoate + NAD+ + H2O <=> Glutarate + NADH + H+ (R02401, EC 1.2.1.20). Catalysed by succinate-semialdehyde dehydrogenase / glutarate-semialdehyde dehydrogenase: IS481_00100, IS481_11610.
